Reactions with no subsystem in Enterococcus mundtii
Subsystem of 53346.53 (emmamglass/Bacterial_Pathogens_GENRE_Database), a genome-scale metabolic model of Enterococcus mundtii. It holds 144 reactions and 169 genes.
Identifiers like emu:EMQU_1784 are KEGG genes, often of other species, which seem to stand in for this genome's matching genes.

1. Citrate Oxaloacetate-Lyase (Forming Acetate From The Pro-S Carboxymethyl Group Of Citrate) (rxn00265_c), EC 4.1.3.6
   Citrate ⇌ Acetate + Oxaloacetate  (cytosol)
   Genes: emu:EMQU_1784 or emu:EMQU_1785 or emu:EMQU_1783

2. O3-Acetyl-L-serine acetate-lyase (adding hydrogen sulfide) (rxn33241_c), EC 2.5.1.47, 2.5.1.49
   H2S2O3 + O-Acetyl-L-serine + trdrd ⇌ Sulfite + L-Cysteine + trdox + Acetate + H+  (cytosol)
   Genes: emu:EMQU_1277 or emu:EMQU_0442 or rpm:RSPPHO_02409 or tpi:TREPR_0229

3. Acetate:citrate-(pro-3S)-lyase(thiol-form) ligase (AMP-forming) (rxn06694_c), EC 6.2.1.22
   Citrate (pro-3S)-lyase (thiol form) + ATP + Acetate ⇌ Citrate (pro-3S)-lyase (acetyl form) + PPi + AMP + H+  (cytosol)
   Genes: emu:EMQU_1786

4. Threonine dehydrogenase (rxn13143_c)
   H2O + NAD + L-Threonine ⇌ NADH + Acetate + Glycine + 2 H+  (cytosol)

5. tRNA uridine 5-carboxymethylaminomethyl modification (rxn14208_c)
   tRNA containing s2U + Glycine + 5-Formyltetrahydrofolate + AH2 ⇌ tRNA containing cnm5s2U + H2O + Tetrahydrofolate + A  (cytosol)
   Genes: roc:HF520_13180 or sulz:C1J03_00400 or had:CDV25_08740 or emu:EMQU_2895 or emu:EMQU_2894 or chz:CHSO_3588 or peg:E5R92_04555 or rot:FIV09_17950 or grs:C7S20_16690

6. Cyclohexa 1 5 Diene 1 Carbonyl Coa Acceptor Oxidoreductase Aromatizing Atp Forming (rxn31432_c)
   Benzoyl-CoA + 2 H2O + 2 ATP + AH2 ⇌ Cyclohexa-1,5-dienecarbonyl-CoA + 2 Phosphate + A  (cytosol)
   Genes: fpl:Ferp_1186

7. 4,4'-diaponeurosporen-4-al,AH2:oxygen 4-oxidoreductase (rxn16576_c), EC 1.14.99.44
   (2E,4E,6E,8E,10E,12E,14E,16E,18E)-2,6,10,15,19,23-hexamethyltetracosa-2,4,6,8,10,12,14,16,18,22-decaenal + O2 + AH2 ⇌ 4,4'-Diaponeurosporenic acid + H2O + A  (cytosol)
   Genes: emu:EMQU_0489

8. 4,4'-diaponeurosporene,AH2:oxygen 4-oxidoreductase (rxn16575_c), EC 1.14.99.44
   4,4'-Diaponeurosporene + 2 O2 + 2 AH2 ⇌ (2E,4E,6E,8E,10E,12E,14E,16E,18E)-2,6,10,15,19,23-hexamethyltetracosa-2,4,6,8,10,12,14,16,18,22-decaenal + 3 H2O + 2 A  (cytosol)
   Genes: emu:EMQU_0489

9. 15-cis-phytoene:acceptor oxidoreductase (neurosporene-forming) (rxn16537_c), EC 1.3.99.28
   15-cis-Phytoene + 3 A ⇌ Neurosporene + 3 AH2  (cytosol)
   Genes: emu:EMQU_2798

10. Zeta Carotene Hydrogen Donor Oxygen Oxidoreductase (rxn31452_c)
   Neurosporene + H2 → zeta-Carotene  (cytosol)
   Genes: emu:EMQU_2798

11. Nadph:Acceptor Oxidoreductase (rxn05797_c), EC 1.6.99.1
   NADPH + H+ + A ⇌ NADP + AH2  (cytosol)
   Genes: nth:Nther_0771

12. Glycodeoxycholate amidohydrolase (rxn03094_c), EC 3.5.1.24
   Glycodeoxycholate + H2O ⇌ Deoxycholate + Glycine  (cytosol)
   Genes: emu:EMQU_1455

13. Protein synthesis (B. subtilis) (rxn05296_c)
   0.4928 L-Glutamate + 0.7723 Glycine + 0.5051 L-Alanine + 0.6114 L-Lysine + 0.2801 L-Aspartate + 0.3653 L-Arginine + 0.4928 L-Glutamine + 0.4091 L-Serine + 0.2145 L-Methionine + 0.1028 L-Tryptophan + 0.3329 L-Phenylalanine + 0.2097 L-Tyrosine + 0.1073 L-Cysteine + 0.6555 L-Leucine + 0.1546 L-Histidine + 0.3041 L-Proline + 0.2801 L-Asparagine + 0.5807 L-Valine + 0.3526 L-Threonine + 0.5107 L-Isoleucine ⇌ Protein  (cytosol)

14. rxn05787 (rxn05787_c)
   Protein ⇌ L-Glutamyl-tRNA-Glu  (cytosol)

15. L Glutamate Trna Glu Ligase Amp Forming (rxn31475_c)
   33 ATP + 26 L-Glutamate + 12 tRNA-Glu ⇌ 22 PPi + 43 AMP + 39 H+ + 6 L-Glutamyl-tRNA-Glu  (cytosol)

16. Protein Synthesis C (rxn31601_c)
   1.527 L-Glutamate + 0.044 Glycine + 1.153 L-Alanine + 5.7e-05 L-Lysine + 0.414 L-Aspartate + 0.096 L-Arginine + 0.612 L-Serine + 0.123 L-Methionine + 0.004 L-Tryptophan + 0.313 L-Phenylalanine + 0.244 L-Tyrosine + 1.509 L-Leucine + 0.091 L-Histidine + 0.762 L-Proline + 0.249 L-Valine + 0.175 L-Threonine + 0.464 L-Isoleucine + 0.031 L-Cystine ⇌ Protein  (cytosol)

17. alpha-1,4-glucan-protein synthase (UDP-forming) (rxn27511_c), EC 2.4.1.112
   Protein + UDP-GLUCOSE ⇌ UDP + Cpd-8540  (cytosol)

18. alpha-1,4-glucan-protein synthase (UDP-forming) (rxn27512_c), EC 2.4.1.112
   UDP-GLUCOSE + General-Protein-Substrates ⇌ Cpd-8540 + UDP  (cytosol)

19. Ubiquitin Thiolesterase Otubain-Like Protein (rxn06646_c), EC 3.4.-.-
   N6,N6,N6-Trimethyl-L-lysine + Protein ⇌ Protein N6,N6,N6-trimethyl-L-lysine + H2O  (cytosol)

20. Protein biosynthesis (protein_rxn)
   0.5 L-Alanine + 0.25 L-Arginine + 0.5 L-Asparagine + 0.5 L-Aspartate + 0.05 L-Cysteine + 0.25 L-Glutamine + 0.5 L-Glutamate + 0.5 Glycine + 0.05 L-Histidine + 0.5 L-Isoleucine + 0.5 L-Leucine + 0.5 L-Lysine + 0.25 L-Methionine + 0.5 L-Phenylalanine + 0.25 L-Proline + 0.5 L-Serine + 0.5 L-Threonine + 0.05 L-Tryptophan + 0.25 L-Tyrosine + 0.5 L-Valine + H2O + 20 ATP → Protein biosynthesis + 20 ADP + 20 Phosphate  (cytosol)

21. Biomass Reaction (biomass_GmPos)
   0.4 Protein biosynthesis + 0.15 RNA transcription + 0.05 DNA replication + 0.05 Lipid + 0.2 Cell Wall polymer + 0.2 Cofactor Pool + 20 H2O + 20 ATP → Biomass + 20 ADP + 20 Phosphate  (cytosol)

22. Taurodeoxycholate amidohydrolase (rxn03095_c), EC 3.5.1.24
   Taurodeoxycholate + H2O ⇌ Taurine + Deoxycholate  (cytosol)
   Genes: emu:EMQU_1455

23. Hydrogen Sulfide Nadp Oxidoreductase (rxn31408_c)
   3 H2O + NADP + H2S ⇌ NADPH + 5 H+ + Sulfite  (cytosol)
   Genes: git:C6V83_07625

24. biotin-synthase--ala-L-producing (rxn13428_c)
   2 S-Adenosyl-L-methionine + L-Cysteine + Dethiobiotin → L-Alanine + 2 L-Methionine + BIOT + 2 Deoxyadenosine  (cytosol)

25. N-Acetylmuramoyl-Ala amidohydrolase (rxn02875_c), EC 3.5.1.28
   N-Acetylmuramoyl-Ala + H2O ⇌ N-Acetyl-D-muramoate + L-Alanine  (cytosol)
   Genes: sgo:SGO_2013 or bst:GYO_1597 or pfae:AJGP001_10680 or carc:NY10_944 or emu:EMQU_2273 or bae:BATR1942_04080 or stc:str2006 or bcq:BCQ_2919 or ssa:SSA_0860 or stn:STND_1949 or wei:EQG49_12910 or cdj:BFC22_03470 or aur:HMPREF9243_1865 or roc:HF520_02550 or emu:EMQU_2048 or cno:NT01CX_2157 or eth:CK496_04415

26. Cofactor Pool (cofactor_rxn)
   0.005 ABEE + 0.005 Mn2+ + 0.005 Mg + 0.005 Na+ + 0.005 Ca2+ + 0.005 Fe2+ + 0.005 K+ + 0.005 BIOT + 0.005 PAN + 0.005 Pyridoxol + 0.005 Folate + 0.005 Nicotinamide + 0.005 Riboflavin + 0.005 Thiamin + 0.005 Co2+ + 0.005 Cl- + 0.005 Acetyl-CoA + 0.0005 CoA + 0.0005 FAD + 0.005 NAD + 0.005 NADH + 0.005 NADP + 0.005 NADPH + 0.005 ATP + 0.005 ADP + 0.5 Phosphate + 0.005 PPi + 0.005 GTP + 0.005 GDP → Cofactor Pool  (cytosol)

27. rxn11118 (rxn11118_c)
   2 L-Cysteine → 2 H+ + L-Cystine  (cytosol)

28. NADPH:CoA-glutathione oxidoreductase (rxn00087_c), EC 1.8.1.10
   2 L-Cysteine + NADP ⇌ L-Cystine + NADPH + H+  (cytosol)

29. L-serine:tRNASec ligase (AMP-forming) (rxn31730_c), EC 6.1.1.11
   L-Serine + tRNA(Sec) + ATP ⇌ L-Seryl-tRNA(Sec) + 2 ADP + PPi + AMP  (cytosol)
   Genes: emu:EMQU_2870

30. (Deoxyribonucleotide)n:5'-phospho-(deoxyribonucleotide)m ligase (AMP-forming, NMN-forming) (rxn15043_c), EC 6.5.1.2
   DNA 5'-phosphate + NAD ⇌ DNA + AMP + Nicotinamide ribonucleotide  (cytosol)
   Genes: emu:EMQU_1606 or rum:CK1_05510 or rmc:RMONA_03735

31. (Deoxyribonucleotide)n:5'-phospho-(deoxyribonucleotide)m ligase (AMP-forming) (rxn15042_c), EC 6.5.1.1
   DNA 5'-phosphate + ATP ⇌ PPi + AMP + DNA  (cytosol)
   Genes: ppz:H045_08195

32. ATP:adenylylsulfate 3'-phosphotransferase (rxn03372_c), EC 2.7.1.25
   Adenylylselenate + ATP ⇌ 3'-Phosphoadenylylselenate + ADP + H+  (cytosol)
   Genes: bob:GN304_01215 or fer:FNB15_04195 or gak:X907_0578 or pmob:HG718_01310 or nmv:NITMOv2_0338 or rpe:RPE_1761

33. L-lysine:[tRNA(Ile2)]-cytidine34 ligase (AMP-forming) (rxn16439_c), EC 6.3.4.19
   [tRNA(Ile2)]-cytidine34 + L-Lysine + ATP ⇌ [tRNA(Ile2)]-lysidine34 + H2O + PPi + AMP  (cytosol)
   Genes: emu:EMQU_2707

34. polygalacturonase, putative / pectinase, putative (rxn31233_c), EC 3.2.1.15
   H2O → 4-(4-Deoxy-beta-D-gluc-4-enuronosyl)-D-galacturonate  (cytosol)
   Genes: vba:IMCC26134_12420

35. dTDPglucose 4-epimerase (rxn32605_c), EC 5.1.3.2
   dTDPglucose ⇌ dTDP-galactose  (cytosol)
   Genes: cey:CleRT_10750 or emu:EMQU_0915 or emu:EMQU_1722

36. Pled (rxn26310_c), EC 2.7.7.65
   2 GTP ⇌ cdiGMP + 2 PPi + 2 H+  (cytosol)
   Genes: mbu:Mbur_1899 or asoc:CB4_03438 or ots:OTBS_0330 or kst:KSMBR1_1896 or din:Selin_2550 or gba:J421_2715 or cpaf:C6V80_04745 or wsu:WS0344 or mthr:MSTHT_0740 or rgr:FZ934_05065 or caby:Cabys_1654

37. Purine-Nucleoside:Phosphate Ribosyltransferase (rxn01684_c), EC 2.4.2.1
   Purine + Ribose 1-phosphate → Nebularine + Phosphate  (cytosol)
   Genes: emu:EMQU_0072 or emu:EMQU_0073

38. 6-Phospho-Beta-D-Glucosyl-(1->4)-D-Glucose 6-Phosphoglucohydrolase (rxn15078_c), EC 3.2.1.86
   cellobiose 6-phoshate + H2O ⇌ beta-D-Glucose + beta-D-Glucose 6-phosphate  (cytosol)
   Genes: emu:EMQU_2172 or sof:NCTC11214_02786 or emu:EMQU_0024 or emu:EMQU_0608 or emu:EMQU_0258 or emu:EMQU_0299 or bcir:C2I06_24100 or emu:EMQU_1927 or emu:EMQU_1037 or emu:EMQU_2185 or emu:EMQU_0474 or emu:EMQU_1928

39. R08125 (rxn15724_c), EC 3.5.-.-
   Fructoselysine 6-phosphate + H2O ⇌ D-Lysine + beta-D-Glucose 6-phosphate  (cytosol)
   Genes: alf:CFBP5473_24040

40. tRNA-guanine:queuine tRNA-ribosyltransferase (rxn06485_c), EC 2.4.2.29
   Base Q + tRNA guanine ⇌ tRNA queuine + Guanine  (cytosol)
   Genes: emu:EMQU_0222 or psf:PSE_3210

41. Fructokinase (rxn33497_c), EC 2.7.1.1, 2.7.1.4
   ATP + D-Fructose ⇌ ADP + H+ + D-fructose-6-phosphate  (cytosol)
   Genes: emu:EMQU_2663

42. NADH:(quinone-acceptor) oxidoreductase (rxn06429_c), EC 1.6.5.2
   Vitamin K + NADH + H+ ⇌ Reduced Vitamin K + NAD  (cytosol)
   Genes: dgi:Desgi_2643 or pbv:AR543_09975 or cvi:CV_0290 or emu:EMQU_2779

43. R05617_c (rxn31476_c)
   14 Farnesylfarnesylgeraniol + 37 1-4-Dihydroxy-2-naphthoate ⇌ 47 2dmmq7 + 27 CO2 + 14 PPi + 135 H+  (cytosol)
   Genes: emu:EMQU_2846

44. glutathione-disulfide reductase (rxn34789_c), EC 1.8.1.7
   NADH + H+ + Oxidized glutathione ⇌ NAD + 2 GSH  (cytosol)
   Genes: emu:EMQU_2860

45. 2-(S-Glutathionyl)acetyl chloride:glutathione R-transferase (rxn04897_c), EC 2.5.1.18
   GSH + 2-(S-Glutathionyl)acetyl chloride ⇌ 2-(S-Glutathionyl)acetyl glutathione  (cytosol)

46. Atp R Mevalonate 5 Phosphotransferase (rxn31430_c)
   2 Mevalonic acid + 9 ATP → 9 5-phosphomevalonate + 9 ADP + 11 H+  (cytosol)
   Genes: emu:EMQU_0241

47. 3'(2'),5'-BISPHOSPHATE-NUCLEOTIDASE-RXN (rxn32810_c), EC 3.1.3.7
   Adenosine 3-5-bisphosphate + H2O → Phosphate + AMP  (cytosol)
   Genes: emu:EMQU_0660 or tit:Thit_1163 or csr:Cspa_c13420 or dal:Dalk_2742

48. 2-dehydro-L-idonate:NADP+ 5-oxidoreductase (rxn15833_c), EC 1.1.1.274
   2-Dehydro-D-galactonate + NADP ⇌ 2,5-diketo-D-gluconate + NADPH + H+  (cytosol)
   Genes: rgr:FZ934_15535 or emu:EMQU_1939 or emu:EMQU_0348

49. UDP-glucose:ditrans,octacis-undecaprenyl-phosphate glucose phosphotransferase (rxn16485_c), EC 2.7.8.31
   (2Z,6Z,10Z,14Z,18Z,22Z,26Z,30Z,34E,38E)-3,7,11,15,19,23,27,31,35,39,43-undecamethyltetratetraconta-2,6,10,14,18,22,26,30,34,38,42-undecaen-1-yl phosphate + UDP-glucose ⇌ alpha-D-Glucopyranosyl-diphospho-ditrans,octacis-undecaprenol + UMP  (cytosol)
   Genes: hpel:HZS54_06045 or saci:Sinac_5390

50. Minor Teichoic Acid Synthesis (N=30) (rxn05263_c)
   30 H2O + 30 UDP-glucose + 30 UDP-N-acetyl-D-galactosamine ⇌ tcam + 30 UDP + 60 H+ + 30 UMP  (cytosol)

51. TECA4S (rxn10197_c)
   H2O + 30 UDP-glucose + 30 UDP-N-acetyl-D-galactosamine ⇌ 30 UDP + 30 H+ + 30 UMP + tcam  (cytosol)

52. acyl-ACP:sn-glycerol-3-phosphate 1-O-acyltransferase (rxn14401_c), EC 2.3.1.15
   Glycerol-3-phosphate + Acyl-[acyl-carrier protein] ⇌ 1-Acyl-sn-glycerol 3-phosphate + ACP  (cytosol)
   Genes: emu:EMQU_0121 or emu:EMQU_1116

53. acyl-ACP:1-acyl-sn-glycerol-3-phosphate 2-O-acyltransferase (rxn14402_c), EC 2.3.1.51
   Acyl-[acyl-carrier protein] + 1-Acyl-sn-glycerol 3-phosphate ⇌ 1,2-diacyl-sn-glycerol 3-phosphate + ACP  (cytosol)
   Genes: emu:EMQU_2584

54. glycoprotein-phosphatidylinositol phosphatidohydrolase (rxn07123_c), EC 3.1.4.50
   H2O ⇌ 1,2-diacyl-sn-glycerol 3-phosphate  (cytosol)

55. Phosphatidic acid synthase (Ecoli) (rxn10109_c)
   Octadecenoyl-ACP + 0.14 Hexadecenoyl-ACP + 0.72 Palmitoyl-ACP + 0.1 Tetradecenoyl-ACP + Glycerol-3-phosphate + 0.04 Myristoyl-ACP ⇌ 1,2-diacyl-sn-glycerol 3-phosphate + 2 ACP  (cytosol)

56. glycerol-3-phosphate acyltransferase (C14:0) (rxn08547_c), EC 2.3.1.15
   Glycerol-3-phosphate + Myristoyl-ACP ⇌ 1-tetradecanoyl-sn-glycerol 3-phosphate + ACP  (cytosol)

57. 1-tetradecanoyl-sn-glycerol 3-phosphate O-acyltransferase (n-C14:0) (rxn08084_c), EC 2.3.1.51
   1-tetradecanoyl-sn-glycerol 3-phosphate + H+ + Myristoyl-ACP ⇌ 1,2-ditetradecanoyl-sn-glycerol 3-phosphate + ACP  (cytosol)

58. Butyryl [Acyl Carrier Protein] Malonyl [Acyl Carrier Protein] C Acyltransferase Decarboxylating (rxn31461_c)
   18 H+ + 15 Butyryl-ACP + 4 Malonyl-acyl-carrierprotein- ⇌ 4 CO2 + 4 3-Oxohexanoyl-[acp] + 15 ACP  (cytosol)

59. rxn41635_c
   Stearoyl-[acyl-carrier protein] + 1-octadecanoyl-sn-glycerol 3-phosphate ⇌ ACP + (2R)-2,3-bis(octadecanoyloxy)propyl phosphate  (cytosol)

60. fatty-acyl-ACP synthase (n-C14:1ACP), mitochondrial (rxn09434_c)
   3 NADPH + O2 + 2 H+ + Dodecanoyl-ACP + Malonyl-acyl-carrierprotein- ⇌ 3 H2O + 3 NADP + CO2 + ACP + Tetradecenoyl-ACP  (cytosol)

61. fatty-acyl-ACP synthase (n-C16:1ACP), mitochondrial (rxn09430_c)
   3 NADPH + O2 + 2 H+ + Myristoyl-ACP + Malonyl-acyl-carrierprotein- ⇌ 3 H2O + 3 NADP + CO2 + ACP + Hexadecenoyl-ACP  (cytosol)

62. diacylglycerol kinase (n-C14:0) (rxn08295_c), EC 2.7.1.107
   ATP + 1,2-Diacyl-sn-glycerol ditetradecanoyl ⇌ ADP + 1,2-ditetradecanoyl-sn-glycerol 3-phosphate  (cytosol)

63. CDP-Diacylglycerol pyrophostatase (n-C14:0) (rxn08200_c), EC 3.6.1.26
   CDP-1,2-ditetradecanoylglycerol + H2O ⇌ CMP + H+ + 1,2-ditetradecanoyl-sn-glycerol 3-phosphate  (cytosol)

64. Dolichyl-Diphosphooligosaccharide:Protein-L-Asparagine Oligopolysaccharidotransferase (rxn06620_c), EC 2.4.1.119, 2.4.99.18
   Protein asparagine + Oligosaccharide-PP-Dol ⇌ Glycoprotein with the oligosaccharide chain attached by N-glycosyl linkage to protein L-asparagine + Dolichyl diphosphate  (cytosol)
   Genes: nga:Ngar_c06000 or nfn:NFRAN_1376

65. [matodextrin has been excluded, C unbalanced]beta-amylase (BMY1) / 1,4-alpha-D-glucan maltohydrolase (rxn34305_c), EC 3.2.1.2
   H2O + Starch ⇌ Maltose  (cytosol)
   Genes: emu:EMQU_1435

66. Glucose 6-Phosphate Dehydrogenase (G6P-A) (rxn35355_c), EC 1.1.1.49
   NADP + 6-O-phosphonato-alpha-D-glucopyranose ⇌ NADPH + H+ + 6-phospho-D-glucono-1-5-lactone  (cytosol)
   Genes: emu:EMQU_0868

67. [enzyme]-S-sulfanylcysteine:tRNA-uridine sulfurtransferase(ATP-hydrolysing) (rxn14132_c), EC 2.8.1.4
   tRNA uridine + C15812 + ATP ⇌ C15811 + tRNA containing s2U + PPi + AMP  (cytosol)
   Genes: emu:EMQU_0599

68. Acylphosphatase (rxn34191_c), EC 3.6.1.7
   H2O + 1,3-Bisphospho-D-glycerate → Phosphate + H+ + 3-Phosphoglycerate  (cytosol)
   Genes: emu:EMQU_1910

69. Melibiose Galactohydrolase (Glc-A) (rxn34775_c)
   H2O + Melibiose ⇌ Galactose + ALPHA-D-GLUCOSE  (cytosol)
   Genes: emu:EMQU_1587 or emu:EMQU_1388

70. B-Galactosidase (rxn29965_c), EC 3.2.1.108, 3.2.1.23
   Galactose + D-Glucose → LACT + H2O  (cytosol)
   Genes: emu:EMQU_1586 or tsc:TSC_c19250 or fmg:HYN48_03960 or grc:GI584_08315 or emu:EMQU_1585

71. Isomaltase (rxn34303_c), EC 3.2.1.10
   Dextrin + 2 H2O ⇌ 2 ALPHA-D-GLUCOSE  (cytosol)
   Genes: cbe:Cbei_0735

72. R06199 (rxn15596_c), EC 3.2.1.10, 3.2.1.3
   H2O + Dextrin ⇌ ALPHA-D-GLUCOSE  (cytosol)
   Genes: cbe:Cbei_0735

73. 4-Carboxy-4-hydroxy-2-oxoadipate hydro-lyase (rxn03272_c), EC 4.2.1.80
   4-Carboxy-4-hydroxy-2-oxoadipate ⇌ 4-Carboxy-2-oxo-3-hexenedioate + H2O  (cytosol)
   Genes: ebw:BWG_0239

74. CTP: 2-C-Methyl-D-erythritol 4-phosphate cytidylyltransferase (rxn31708_c), EC 2.7.7.60
   4--cytidine5-diphospho-2-C-methyl-D-erythritol + PPi → 2-C-methyl-D-erythritol4-phosphate + ADP + CTP  (cytosol)
   Genes: emu:EMQU_0907

75. CTP,CTP,ATP:tRNA cytidylyl,cytidylyl,adenylyltransferase (rxn16219_c), EC 2.7.7.72
   tRNA precursor + ATP + 2 CTP ⇌ tRNA with a 3' CCA end + 3 PPi  (cytosol)
   Genes: emu:EMQU_1090 or cni:Calni_0967

76. ATP:tRNA adenylyltransferase (rxn16223_c), EC 2.7.7.72
   tRNA with a 3' CC + ATP ⇌ PPi + H+ + tRNA with a 3' CCA end  (cytosol)
   Genes: emu:EMQU_1090 or cni:Calni_0967

77. CTP:tRNA cytidylyltransferase (rxn16220_c), EC 2.7.7.72
   CTP + tRNA precursor ⇌ tRNA with a 3' cytidine + PPi  (cytosol)
   Genes: emu:EMQU_1090 or cni:Calni_0967

78. CTP:tRNA cytidylyltransferase (rxn16221_c), EC 2.7.7.72
   CTP + tRNA with a 3' cytidine ⇌ tRNA with a 3' CC + PPi + H+  (cytosol)
   Genes: emu:EMQU_1090 or cni:Calni_0967

79. RNA transcription (rna_rxn)
   0.5 CTP + 0.5 UTP + 2 ATP + 0.5 GTP + H2O → RNA transcription + 2 ADP + 2 Phosphate + PPi  (cytosol)

80. Farnesyl-Diphosphate:Farnesyl-Diphosphate Farnesyltransferase (4,4'-Diapophytoene Forming) (rxn11684_c), EC 2.5.1.96
   2 Farnesyldiphosphate → Dehydrosqualene + 2 PPi + 2 H+  (cytosol)
   Genes: emu:EMQU_2797

81. Dihydrolipoamide Dehydrogenase (rxn38078_c), EC 1.8.1.4
   NAD + Dihydrolipoamide ⇌ Lipoamide + NADH + H+  (cytosol)
   Genes: emu:EMQU_1182

82. PYRUVATEDECARB-RXN (rxn38276_c), EC 1.2.4.1
   Pyruvate + H+ + Lipoamide → CO2 + S-Acetyldihydrolipoamide  (cytosol)
   Genes: emu:EMQU_1180 or emu:EMQU_1179

83. 3-Methyl-2-Oxobutanoate:Lipoamide Oxidoreductase(Decarboxylating And Acceptor-2-Methylpropanoylating) (rxn30541_c), EC 1.2.4.4
   H+ + 3-Methyl-2-oxobutanoate + Lipoamide → S-(2-Methylpropionyl)-dihydrolipoamide + CO2  (cytosol)
   Genes: vbs:EGM51_15505

84. 2-oxoisovalerate dehydrogenase, putative / 3-methyl-2-oxobutanoate dehydrogenase, putative / branched-chain alpha-keto acid dehydrogenase E1 alpha subunit, putative (rxn31250_c), EC 1.2.4.4
   2-Oxo-3-methylvalerate + H+ + Lipoamide ⇌ S-(2-Methylbutanoyl)-dihydrolipoamide + CO2  (cytosol)
   Genes: vbs:EGM51_15505

85. 4-Methyl-2-Oxopentanoate:[Dihydrolipoyllysine-Residue (2-Methylpropanoyl)Transferase] Lipoyllysine 2-Oxidoreductase (Decarboxylating, Acceptor-2-Methylpropanoylating) (rxn06031_c), EC 1.2.4.4
   4MOP + Lipoamide ⇌ S-(3-Methylbutanoyl)-dihydrolipoamide-E + CO2  (cytosol)
   Genes: vbs:EGM51_15505

86. rxn03282 (rxn03282_c), EC 1.1.1.1
   5beta-Cholestane-3alpha,7alpha,26-triol + NAD ⇌ 3alpha,7alpha-Dihydroxy-5beta-cholestan-26-al + NADH + H+  (cytosol)
   Genes: reh:H16_B1699 or lol:LACOL_1047

87. 3alpha,7alpha-Dihydroxy-5beta-cholestan-26-al:NAD+ oxidoreductase (rxn33557_c), EC 1.2.1.3
   H2O + NAD + 3alpha,7alpha-Dihydroxy-5beta-cholestan-26-al ⇌ 3alpha,7alpha-Dihydroxy-5beta-cholestanate + NADH + 2 H+  (cytosol)
   Genes: emu:EMQU_0481

88. Udp-N-Acetyl-D-Galactosamine:D-Glucuronyl-N-Acetyl-1,3-Beta-D-Galactosaminylproteoglycan Beta-1,4-N-Acetylgalactosaminyltransferase (rxn06741_c), EC 2.4.1.175
   D-Glucuronyl-N-acetyl-1,3-beta-D-galactosaminylproteoglycan + UDP-N-acetyl-D-galactosamine ⇌ N-Acetyl-beta-D-galactosaminyl-1,4-beta-D-glucuronyl-N-acetyl-1,3- beta-D-galactosaminylproteoglycan + UDP  (cytosol)
   Genes: this:HZT40_01845

89. Cellulose Synthase (Udp-Forming) (rxn31840_c), EC 2.4.1.12
   UDP-glucose ⇌ UDP + Cellulose  (cytosol)
   Genes: emu:EMQU_1055

90. R06200 (rxn15597_c), EC 3.2.1.4, 3.2.1.91
   2 Cellulose + H2O ⇌ CELB  (cytosol)
   Genes: kcr:Kcr_1605 or kpf:IX53_00200

91. 4-(phosphonooxy)threonine:NAD oxidoreductase (rxn11663_c), EC 1.1.1.262
   NAD + 4-(Phosphonooxy)-threonine → NADH + CO2 + 3-Amino-2-oxopropyl phosphate  (cytosol)
   Genes: rhj:HZY79_12550

92. Monocarboxylic acid amide amidohydrolase (rxn06522_c), EC 3.5.1.4
   Monocarboxylic acid amide + H2O ⇌ Carboxylic acid + NH3  (cytosol)
   Genes: lagg:B0E33_10030 or emu:EMQU_1427

93. Cyanoglycoside glucohydrolase (rxn32425_c), EC 3.2.1.21
   Cyanoglycoside + H2O ⇌ Cyanohydrin + D-Glucose  (cytosol)
   Genes: noa:BKM31_32915 or now:GBF35_11770

94. (S)-2-Aceto-2-hydroxybutanoate pyruvate-lyase (carboxylating) (rxn31792_c), EC 2.2.1.6
   2-Oxobutyrate + 2-Hydroxyethyl-ThPP ⇌ 2-Aceto-2-hydroxybutanoate + TPP  (cytosol)
   Genes: emu:EMQU_1811

95. (S)-2-Acetolactate pyruvate-lyase (carboxylating) (rxn34626_c), EC 2.2.1.6
   Pyruvate + 2-Hydroxyethyl-ThPP ⇌ TPP + (2S)-2-hydroxy-2-methyl-3-oxobutanoate  (cytosol)
   Genes: emu:EMQU_1811

96. 2-Acetolactate pyruvate-lyase (carboxylating) (rxn33391_c), EC 2.2.1.6
   Pyruvate + 2-Hydroxyethyl-ThPP ⇌ TPP + ALCTT  (cytosol)
   Genes: emu:EMQU_1811

97. ATP:N-acetyl-D-glucosamine 1-phosphotransferase (rxn15882_c), EC 2.7.1.162
   ATP + N-Acetyl-beta-D-glucosamine ⇌ 2-acetamido-2-deoxy-1-O-phosphonato-alpha-D-glucopyranose + ADP + H+  (cytosol)
   Genes: mro:MROS_1678 or labp:FJ695_01545

98. pectate lyase family protein (rxn31234_c), EC 4.2.2.2
   H2O → 4-(4-Deoxy-alpha-D-gluc-4-enuronosyl)-D-galacturonate  (cytosol)
   Genes: mps:MPTP_1720

99. Udp-Glucose:1,2-Diacyl-3-O-(Alpha-D-Glucopyranosyl)-Sn-Glycerol (1->2) Glucosyltransferase (rxn06869_c), EC 2.4.1.208
   1,2-Diacyl-3-O-(alpha-D-glucopyranosyl)-sn-glycerol + UDP-glucose ⇌ Glcalpha1->2Glcalpha1->3acyl2Gro + UDP  (cytosol)
   Genes: emu:EMQU_0956

100. Methanol Hydrogen Peroxide Oxidoreductase (rxn31397_c), EC 1.11.1.21, 1.11.1.6, 1.11.1.7
   H2O2 + Methanol → Formaldehyde + 2 H2O  (cytosol)
   Genes: rsa:RSal33209_0845

101. Udp Glucose Nad 6 Oxidoreductase (rxn31394_c)
   H2O + NAD + UDP-glucose → NADH + 4 H+ + UDPglucuronate  (cytosol)
   Genes: emu:EMQU_1701

102. Alpha-D-Glucuronate:N-Acetyl-Beta-D-Galactosaminyl-(1->4)-Beta-D-Glucuronosyl-Proteoglycan 3-Beta-Glucuronosyltransferase (rxn07241_c), EC 2.4.1.226
   N-Acetyl-beta-D-galactosaminyl-(1->4)-beta-D- glucuronosylproteoglycan + UDPglucuronate ⇌ beta-D-Glucuronosyl-(1->3)-N-acetyl-beta-D-galactosaminyl-(1->4)- beta-D-glucuronosylproteoglycan + UDP  (cytosol)
   Genes: this:HZT40_01845

103. 1-Phosphatidyl-D-myo-inositol inositolphosphohydrolase (rxn31671_c), EC 3.1.4.3
   Phosphatidylinositol + H2O ⇌ 1,2-Diacyl-sn-glycerol + ADP + Inositol 1-phosphate  (cytosol)
   Genes: eth:CK496_04180

104. phospholipase C (rxn10633_c)
   H2O + 1-Phosphatidyl-myo-inositol ⇌ H+ + Inositol 1-phosphate + 1,2-Diacyl-sn-glycerol dihexadecanoyl  (cytosol)

105. palmitoyl-UDP-glucosyltransferase (monoglucosyl) (rxn10280_c)
   1,2-Diacyl-sn-glycerol dihexadecanoyl + UDP-glucose ⇌ Monoglucosyl-1,2 dipalmitoylglycerol + UDP  (cytosol)

106. palmitoyl-UDP-glucosyltransferase (diglucosyl) (rxn10271_c)
   UDP-glucose + Monoglucosyl-1,2 dipalmitoylglycerol ⇌ Diglucosyl-1,2 dipalmitoylglycerol + UDP  (cytosol)

107. Lipid composition (lipid_rxn)
   0.005 Phosphatidylglycerophosphate ditetradecanoyl + 0.005 Phosphatidylglycerophosphate dihexadecanoyl + 0.005 Phosphatidylglycerol dioctadecanoyl + 0.005 Diglucosyl-1,2 dipalmitoylglycerol + 0.005 Diglucosyl-1,2 dimyristoylglycerol + 0.005 Monoglucosyl-1,2 dipalmitoylglycerol + 0.005 Monoglucosyl-1,2 dimyristoylglycerol → Lipid  (cytosol)

108. 1.3.1.10-RXN (rxn37889_c), EC 1.3.1.104, 1.3.1.39
   NADP + Acyl-[acyl-carrier protein] ⇌ trans-2,3-Dehydroacyl-[acyl-carrier protein] + NADPH + H+  (cytosol)
   Genes: emu:EMQU_1260

109. 2-Propyn-1-al:NAD+ oxidoreductase (rxn32956_c), EC 1.2.1.3
   2-Propyn-1-al + H2O + NAD ⇌ Propynoate + NADH + 2 H+  (cytosol)
   Genes: emu:EMQU_0481

110. Reduced-Riboflavin:Nad+ Oxidoreductase (rxn08521_c), EC 1.5.1.30, 1.5.1.41
   NADH + 2 H+ + Riboflavin ⇌ Reduced riboflavin + NAD  (cytosol)
   Genes: lje:BUE77_07795

111. Fadh2:Nad+ Oxidoreductase (rxn08458_c), EC 1.5.1.37
   NADH + FAD + H+ ⇌ FADH2 + NAD  (cytosol)
   Genes: lje:BUE77_07795

112. RXN0-3261 (rxn26044_c), EC 3.4.11.-
   General-Protein-Substrates ⇌ Peptides + L-Arginine  (cytosol)

113. rxn40643_c, EC 1.14.14.47
   4 O2 + 2 L-Arginine + 4 H+ + 3 Reduced-flavodoxins ⇌ 4 H2O + 2 Citrulline + 2 NO + 3 Oxidized-flavodoxins  (cytosol)

114. RXN0-3221 (rxn26042_c), EC 3.4.24.-, 3.4.24.76
   H2O + General-Protein-Substrates ⇌ 2 Peptides  (cytosol)

115. CDP diacylglycerol inositon 3-phosphatidyltransferase (rxn10737_c)
   CDP-1,2-dihexadecanoylglycerol + L-Inositol ⇌ 1-Phosphatidyl-myo-inositol + CMP + H+  (cytosol)

116. Udp-N-Acetylmuramoyl-L-Alanyl-Gamma-D-Glutamyl-L-Lysyl-D-Alanyl-D-Alanine Carboxypeptidase (rxn06744_c), EC 3.4.17.8
   H2O + UDP-N-acetylmuramoyl-L-alanyl-D-glutamyl-L-lysyl-D-alanyl-D-alanine ⇌ UDP-N-acetylmuramoyl-L-alanyl-D-glutamyl-L-lysyl-D-alanine + D-Alanine  (cytosol)

117. UDP-N-acetylmuramoyl-L-alanyl-gamma-D-glutamyl-L-lysyl-D-alanyl-D-alanine carboxypeptidase (rxn14121_c)
   H2O + UDPMurAc(oyl-L-Ala-D-gamma-Glu-L-Lys-D-Ala-D-Ala) ⇌ D-Alanine + UDP-N-acetylmuramoyl-L-alanyl-D-glutamyl-L-lysyl-D-alanine  (cytosol)

118. acyl-CoA:malonyl-CoA C-acyltransferase (decarboxylating, oxoacyl- (rxn05017_c), EC 2.3.1.161
   Dihydromonacolin L → 11 NADPH + S-Adenosyl-L-methionine + Acetyl-CoA + 10 H+ + 8 Malonyl-CoA  (cytosol)

119. S-Adenosyl-L-methionine:tRNA (guanine-N1-)-methyltransferase (rxn11548_c)
   S-Adenosyl-L-methionine + tRNA guanine ⇌ S-Adenosyl-homocysteine + tRNA containing N1-methylguanine + H+  (cytosol)
   Genes: mmet:MCMEM_1464 or haln:B4589_000505 or bcv:Bcav_2537 or emu:EMQU_1866

120. S-adenosyl-L-methionine:rRNA (guanine-N2-)-methyltransferase (rxn07214_c), EC 2.1.1.171, 2.1.1.172, 2.1.1.173
   rRNA + S-Adenosyl-L-methionine ⇌ rRNA containing N2-methylguanine + S-Adenosyl-homocysteine  (cytosol)
   Genes: fnu:FN0907 or tco:Theco_0270 or sde:Sde_1918 or efc:EFAU004_01080 or emu:EMQU_0062 or gsn:YC6258_03849 or rul:UC8_56610 or lxy:O159_26620 or dsf:UWK_00711

121. S-adenosyl-L-methionine:rRNA (guanine-N1-)-methyltransferase (rxn07213_c), EC 2.1.1.187, 2.1.1.188, 2.1.1.51
   S-Adenosyl-L-methionine + rRNA ⇌ rRNA containing N1-methylguanine + S-Adenosyl-homocysteine  (cytosol)
   Genes: edu:LIU_12850

122. precorrin-6Y C5,15-methyltransferase (decarboxylating) (rxn04051_c), EC 2.1.1.132
   Cobalt-precorrin 6B + 2 S-Adenosyl-L-methionine ⇌ Cobalt-precorrin 8 + CO2 + 2 S-Adenosyl-homocysteine + H+  (cytosol)
   Genes: mbn:Mboo_1230

123. Acetyl-Coa Carboxylase (Biotin-Dependent) (rxn34705_c), EC 6.4.1.2
   Carboxybiotin-carboxyl-carrier protein + Acetyl-CoA ⇌ Malonyl-CoA + Holo-[carboxylase]  (cytosol)
   Genes: emu:EMQU_0971 or emu:EMQU_0970

124. biotin carboxylase (rxn34708_c), EC 6.3.4.14
   ATP + H2CO3 + Holo-[carboxylase] ⇌ ADP + Phosphate + H+ + Carboxybiotin-carboxyl-carrier protein  (cytosol)
   Genes: emu:EMQU_0969

125. acetyl-CoA:phosphinothricin N-acetyltransferase (rxn15875_c), EC 2.3.1.183
   L-2-Amino-4-(hydroxymethylphosphinyl)butanoate + Acetyl-CoA ⇌ N-Acetylphinothricin + CoA + H+  (cytosol)
   Genes: strc:AA958_19955

126. R Mevalonate Nadp Oxidoreductase Coa Acylating (rxn31425_c)
   2 NADP + 9 CoA + 2 Mevalonic acid → 2 NADPH + 27 H+ + 9 HMG-CoA  (cytosol)

127. Aminotransferase (rxn11204_c)
   L-Tryptophan + 4-methylthio 2-oxobutyrate → L-Methionine + p-hydroxyphenylpyruvate  (cytosol)

128. Teichoic acid biosynthesis (teichoicacid_rxn)
   N-Acetyl-beta-D-mannosaminyl-1,4-N-acetyl-D- glucosaminyldiphosphoundecaprenol + CDPglycerol → Teichoic acid + CMP  (cytosol)

129. Gram positive cell wall biosynthesis (GmPos_cellwall)
   1.5 generic peptidoglycan (mass) + 0.05 Teichoic acid → Cell Wall polymer  (cytosol)

130. Methylenetetrahydrofolate Reductase 1 (Mthfr1) (rxn00909_c), EC 1.5.1.20, 1.7.99.5
   5-10-Methylenetetrahydrofolate + FADH2 ⇌ FAD + 5-Methyltetrahydrofolate  (cytosol)

131. Utp-Monosaccharide-1-Phosphate Uridylyltransferase (rxn35670_c), EC 2.7.7.64
   UTP + N-Acetyl-D-glucosamine1-phosphate ⇌ UDP-N-acetyl-D-mannosamine + PPi  (cytosol)

132. Phosphatidylglycerol synthase (n-C18:0) (rxn09113_c), EC 2.7.8.5
   CDP-1,2-dioctadecanoylglycerol + Glycerol-3-phosphate ⇌ CMP + Phosphatidylglycerophosphate dioctadecanoyl  (cytosol)

133. phosphatidylglycerol phosphate phosphatase (n-C18:0) (rxn09106_c), EC 3.1.3.27
   Phosphatidylglycerophosphate dioctadecanoyl + H2O ⇌ Phosphatidylglycerol dioctadecanoyl + Phosphate + H+  (cytosol)

134. myristoyl-UDP-glucosyltransferase (monoglucosyl) (rxn10281_c)
   1,2-Diacyl-sn-glycerol ditetradecanoyl + UDP-glucose ⇌ UDP + Monoglucosyl-1,2 dimyristoylglycerol  (cytosol)

135. myristoyl-UDP-glucosyltransferase (diglucosyl) (rxn10272_c)
   Monoglucosyl-1,2 dimyristoylglycerol + UDP-glucose ⇌ Diglucosyl-1,2 dimyristoylglycerol + UDP  (cytosol)

136. para-aminobenzoate synthetase component II (rxn11258_c)
   L-Glutamine + Chorismate → Pyruvate + L-Glutamate + H+ + ABEE  (cytosol)

137. Peptidoglycan synthesis (peptidoglycan_rxn)
   Undecaprenyl-diphospho-N-acetylmuramoyl-(N-acetylglucosamine)-L-alanyl-gamma-D-glutamyl-L-lysyl-D-alanyl-D-alanine + Undecaprenyl-diphospho-N-acetylmuramoyl--N-acetylglucosamine-L-ala-D-glu-meso-2-6-diaminopimeloyl-D-ala-D-ala + 4 ATP + H2O → generic peptidoglycan (mass) + Bactoprenyl diphosphate + 0.5 D-Alanine + 4 ADP + 4 Phosphate  (cytosol)

138. Phosphatidylglycerol synthase (n-C16:0) (rxn09111_c), EC 2.7.8.5
   Glycerol-3-phosphate + CDP-1,2-dihexadecanoylglycerol ⇌ Phosphatidylglycerophosphate dihexadecanoyl + CMP  (cytosol)

139. RXN-11041 (rxn28172_c)
   Selenide ⇌ Selenomethionine  (cytosol)

140. Atp:L-Selenomethione S-Adenosyltransferase (rxn03264_c), EC 2.5.1.6
   Selenomethionine + H2O + ATP ⇌ Se-Adenosylselenomethionine + Phosphate + PPi + H+  (cytosol)
   Genes: emu:EMQU_2695

141. DNA replication (dna_rxn)
   dATP + 0.5 dCTP + TTP + 0.5 dGTP + 4 ATP + H2O → DNA replication + 4 ADP + 4 Phosphate + PPi  (cytosol)

142. JM_Cre_739 (rxn34161_c)
   ⇌ ADP + GTP  (cytosol)

143. Phosphatidylglycerol synthase (n-C14:0) (rxn09109_c), EC 2.7.8.5
   Glycerol-3-phosphate + CDP-1,2-ditetradecanoylglycerol ⇌ CMP + Phosphatidylglycerophosphate ditetradecanoyl  (cytosol)

144. rxn41598_c, EC 1.18.6.2
   40 H2O + 40 ATP + N2 + 12 Reduced-ferredoxins ⇌ 40 ADP + 40 Phosphate + 2 NH3 + 26 H+ + 3 H2 + 12 Oxidized-ferredoxins  (cytosol)

Genes: emu:EMQU_1784, emu:EMQU_1785, emu:EMQU_1783, emu:EMQU_2870, emu:EMQU_1606, rum:CK1_05510, rmc:RMONA_03735, bob:GN304_01215, fer:FNB15_04195, gak:X907_0578, pmob:HG718_01310, nmv:NITMOv2_0338, rpe:RPE_1761, sgo:SGO_2013, bst:GYO_1597, pfae:AJGP001_10680, carc:NY10_944, emu:EMQU_2273, bae:BATR1942_04080, stc:str2006, bcq:BCQ_2919, ssa:SSA_0860, stn:STND_1949, wei:EQG49_12910, cdj:BFC22_03470, aur:HMPREF9243_1865, roc:HF520_02550, emu:EMQU_2048, cno:NT01CX_2157, eth:CK496_04415, emu:EMQU_2707, fpl:Ferp_1186, emu:EMQU_2584, mmet:MCMEM_1464, haln:B4589_000505, bcv:Bcav_2537, emu:EMQU_1866, vba:IMCC26134_12420, emu:EMQU_1277, emu:EMQU_0442, rpm:RSPPHO_02409, tpi:TREPR_0229, cey:CleRT_10750, emu:EMQU_0915, emu:EMQU_1722, mbu:Mbur_1899, asoc:CB4_03438, ots:OTBS_0330, kst:KSMBR1_1896, din:Selin_2550, gba:J421_2715, cpaf:C6V80_04745, wsu:WS0344, mthr:MSTHT_0740, rgr:FZ934_05065, caby:Cabys_1654, emu:EMQU_2695, emu:EMQU_0072, emu:EMQU_0073, fnu:FN0907, tco:Theco_0270, sde:Sde_1918, efc:EFAU004_01080, emu:EMQU_0062, gsn:YC6258_03849, rul:UC8_56610, lxy:O159_26620, dsf:UWK_00711, emu:EMQU_2172, sof:NCTC11214_02786, emu:EMQU_0024, emu:EMQU_0608, emu:EMQU_0258, emu:EMQU_0299, bcir:C2I06_24100, emu:EMQU_1927, emu:EMQU_1037, emu:EMQU_2185, emu:EMQU_0474, emu:EMQU_1928, emu:EMQU_0222, psf:PSE_3210, roc:HF520_13180, sulz:C1J03_00400, had:CDV25_08740, emu:EMQU_2895, emu:EMQU_2894, chz:CHSO_3588, peg:E5R92_04555, rot:FIV09_17950, grs:C7S20_16690, emu:EMQU_2663, dgi:Desgi_2643, pbv:AR543_09975, cvi:CV_0290, emu:EMQU_2779, emu:EMQU_2846, emu:EMQU_1586, tsc:TSC_c19250, fmg:HYN48_03960, grc:GI584_08315, emu:EMQU_1585, emu:EMQU_0971, emu:EMQU_0970, emu:EMQU_2860, emu:EMQU_0241, emu:EMQU_0660, tit:Thit_1163, csr:Cspa_c13420, dal:Dalk_2742, rgr:FZ934_15535, emu:EMQU_1939, emu:EMQU_0348, ppz:H045_08195, emu:EMQU_1786, hpel:HZS54_06045, saci:Sinac_5390, emu:EMQU_0489, emu:EMQU_0121, emu:EMQU_1116, nga:Ngar_c06000, nfn:NFRAN_1376, edu:LIU_12850, emu:EMQU_1435, emu:EMQU_0868, emu:EMQU_0599, emu:EMQU_1910, emu:EMQU_1587, emu:EMQU_1388, emu:EMQU_1455, ebw:BWG_0239, emu:EMQU_0907, emu:EMQU_2797, emu:EMQU_1182, reh:H16_B1699, lol:LACOL_1047, kcr:Kcr_1605, kpf:IX53_00200, this:HZT40_01845, emu:EMQU_1055, rhj:HZY79_12550, lagg:B0E33_10030, emu:EMQU_1427, cbe:Cbei_0735, emu:EMQU_1180, emu:EMQU_1179, noa:BKM31_32915, now:GBF35_11770, emu:EMQU_1811, git:C6V83_07625, mro:MROS_1678, labp:FJ695_01545, mps:MPTP_1720, emu:EMQU_1090, cni:Calni_0967, mbn:Mboo_1230, emu:EMQU_2798, emu:EMQU_0956, strc:AA958_19955, rsa:RSal33209_0845, emu:EMQU_1701, eth:CK496_04180, nth:Nther_0771, emu:EMQU_0969, emu:EMQU_1260, emu:EMQU_0481, alf:CFBP5473_24040, lje:BUE77_07795, vbs:EGM51_15505